One subsystem of 52022.0 (lanl/friendlyNets), a genome-scale metabolic model of Allomeiothermus silvanus: 12 reactions and 17 genes.
The model file names no subsystems; reactions are grouped by the subsystem or pathway that their identifiers have in BiGG, VMH, KEGG or MetaCyc, so a group may be only a fragment of its pathway.

reaction | equation | compartment | EC | gene rule | PMID
D-Glyceraldehyde-3-phosphate:NAD+ oxidoreductase(phosphorylating) | NAD + Phosphate + Glyceraldehyde3-phosphate <=> 1,3-Bisphospho-D-glycerate + NADH + H+ | cytosol | 1.2.1.12, 1.2.1.59 | MBI5813519.1 | -
ATP:3-phospho-D-glycerate 1-phosphotransferase | 3-Phosphoglycerate + ATP <=> ADP + 1,3-Bisphospho-D-glycerate | cytosol | 2.7.2.3 | MBI5811182.1 or MBI5813520.1 | -
GTP:oxaloacetate carboxy-lyase (adding GTP;phosphoenolpyruvate-forming) | Oxaloacetate + GTP => Phosphoenolpyruvate + CO2 + GDP | cytosol | 4.1.1.32 | MBI5811537.1 | -
D-glyceraldehyde-3-phosphate aldose-ketose-isomerase | Glyceraldehyde3-phosphate <=> Glycerone-phosphate | cytosol | 5.3.1.1 | MBI5813521.1 | -
Ethanol:NAD+ oxidoreductase | Ethanol + NAD <=> NADH + H+ + Acetaldehyde | cytosol | 1.1.1.1, 1.1.1.71 | MBI5812910.1 or MBI5812743.1 | -
Acetaldehyde:NAD+ oxidoreductase | H2O + NAD + Acetaldehyde => NADH + Acetate + 2 H+ | cytosol | 1.2.1.3, 1.2.1.5 | MBI5813040.1 | -
Acetate:CoA ligase (AMP-forming) | ATP + CoA + Acetate => PPi + AMP + Acetyl-CoA + H+ | cytosol | 6.2.1.1 | MBI5812664.1 or MBI5812665.1 or MBI5812663.1 | -
acetyl-CoA:enzyme N6-(dihydrolipoyl)lysine S-acetyltransferase | Acetyl-CoA + Dihydrolipoamide <=> CoA + S-Acetyldihydrolipoamide | cytosol | 2.3.1.12 | MBI5812136.1 | -
2-(alpha-Hydroxyethyl)thiamine diphosphate:lipoamide | 2-Hydroxyethyl-ThPP + Lipoamide <=> S-Acetyldihydrolipoamide + TPP | cytosol | 1.2.4.1 | MBI5812135.1 | -
pyruvate:thiamin diphosphate acetaldehydetransferase (decarboxylating) | Pyruvate + TPP + H+ => CO2 + 2-Hydroxyethyl-ThPP | cytosol | 1.2.4.1, 2.2.1.6, 4.1.1.1 | (MBI5813235.1 and MBI5813236.1) or MBI5812135.1 | -
Acetaldehyde:NADP+ oxidoreductase | H2O + NADP + Acetaldehyde <=> NADPH + Acetate + 2 H+ | cytosol | 1.2.1.3, 1.2.1.4, 1.2.1.5 | MBI5812927.1 | -
alpha-D-Glucose 1-phosphate 1,6-phosphomutase | Glucose-1-phosphate <=> D-glucose-6-phosphate | cytosol | 5.4.2.2, 5.4.2.5 | MBI5812710.1 | -

Subsystem: Glycolysis / Gluconeogenesis